EMBL GEMs Wolbachia endosymbiont of Cimex lectularius wCle: Transport, Outer Membrane
Organism: Wolbachia endosymbiont of Cimex lectularius wCle
4 reactions.
The model file names no subsystems; reactions are grouped by the subsystem or pathway that their identifiers have in BiGG, VMH, KEGG or MetaCyc, so a group may be only a fragment of its pathway.

1. 4-Hydroxybenzoate transport (extracellular)
   4-Hydroxybenzoate [extracellular space] <-> 4-Hydroxybenzoate [periplasm]

2. Fe-enterobactin transport via ton system (extracellular)
   Fe-enterobactin [extracellular space] + H+ [periplasm] -> H+ [cytosol] + Fe-enterobactin [periplasm]

3. 4-hydroxyphenylacetate transport via diffusion (extracellular to periplasm)
   4-Hydroxyphenylacetate [extracellular space] <-> 4-Hydroxyphenylacetate [periplasm]

4. Salmochelin S4 Fe III transport via ton system extracellular
   H+ [periplasm] + Salmochelin-S4-Fe-III [extracellular space] -> H+ [cytosol] + Salmochelin-S4-Fe-III [periplasm]